gondoate biosynthesis (anaerobic) in Ectocarpus
Subsystem of phaeogem Ectocarpus sp6 SP, a genome-scale metabolic model of Ectocarpus. It holds 4 reactions and 26 genes.

1. RXN-16629
   an oleoyl-[acp] + a malonyl-[acp] + H+ -> an (11Z)-3-oxo-icos-11-enoyl-[acp] + a soluble [acyl-carrier protein] + CO2  (cytosol)
   Genes: (Ecto_sp6_S_contig97_18697_1) or (Ecto_sp6_S_contig3_9066_1) or (Ecto_sp6_S_contig12_2046_1) or (Ecto_sp6_S_contig22_6860_1) or (Ecto_sp6_S_contig26_7995_1) or (Ecto_sp6_S_contig12_2045_1) or (Ecto_sp6_S_contig62_15040_1) or (Ecto_sp6_S_contig22_6860_1 and Ecto_sp6_S_contig22_6859_1) or (Ecto_sp6_S_contig12_2046_1 and Ecto_sp6_S_contig3_9066_1)

2. RXN-16630
   an (11Z)-3-oxo-icos-11-enoyl-[acp] + NADPH + H+ -> a (3R,11Z)-3-hydroxy-icos-11-enoyl-[acp] + NADP+  (cytosol)
   Genes: (Ecto_sp6_S_contig18_5224_1) or (Ecto_sp6_S_contig4_11548_1) or (Ecto_sp6_S_contig4_11235_1) or (Ecto_sp6_S_contig48_12848_1) or (Ecto_sp6_S_contig35_10450_1) or (Ecto_sp6_S_contig53_13821_1 and Ecto_sp6_S_contig53_13820_1 and Ecto_sp6_S_contig251_7821_1 and Ecto_sp6_S_contig251_7820_1) or (Ecto_sp6_S_contig112_1558_1) or (Ecto_sp6_S_contig7_15992_1) or (Ecto_sp6_S_contig134_3219_1) or (Ecto_sp6_S_contig18_5224_1 and Ecto_sp6_S_contig9_18148_1) or (Ecto_sp6_S_contig1_299_1)

3. RXN-16631
   a (3R,11Z)-3-hydroxy-icos-11-enoyl-[acp] -> a (2E,11Z)-icosa-2,11-dienoyl-[acp] + H2O  (cytosol)
   Genes: Ecto_sp6_S_contig16_4422_1

4. RXN-16632
   a (2E,11Z)-icosa-2,11-dienoyl-[acp] + NADH + H+ -> a gondoyl-[acp] + NAD+  (cytosol)
   Genes: (Ecto_sp6_S_contig3_8965_1) or (Ecto_sp6_S_contig51_13622_1) or (Ecto_sp6_S_contig55_14144_1)